Pathway: Selenocompound metabolism - Bradyrhizobium sp. Ash2021
KEGG pathway braa00450
Organism: Bradyrhizobium sp. Ash2021 (Prokaryotes > Bacteria > Alphaproteobacteria > Bradyrhizobium)
Derived from the reference map by orthology, which does not show that the pathway is active here.
Only part of this genome's gene assignments is listed here.
Class: Metabolism > Metabolism of other amino acids

[Reactions]
L-Selenocysteine => L-Alanine + Hydrogen selenide. L-Selenocysteine + Reduced acceptor <=> Hydrogen selenide + L-Alanine + Acceptor (R03599, EC 4.4.1.16). Catalysed by cysteine desulfurase / selenocysteine lyase: NL528_21025.
Hydrogen selenide => Selenophosphoric acid. ATP + Hydrogen selenide + H2O <=> AMP + Selenophosphoric acid + Orthophosphate (R03595, EC 2.7.9.3). Catalysed by selenide, water dikinase: selD (NL528_28840).
L-Seryl-tRNA(Sec) + Selenophosphoric acid => L-Selenocysteinyl-tRNA(Sec). L-Seryl-tRNA(Sec) + Selenophosphoric acid <=> L-Selenocysteinyl-tRNA(Sec) + Orthophosphate (R08219, EC 2.9.1.1). Catalysed by L-seryl-tRNA(Ser) seleniumtransferase: selA (NL528_28855).
Selenate => Adenylyl selenate. ATP + Selenate <=> Diphosphate + Adenylyl selenate (R04929, EC 2.7.7.4). Catalysed by bifunctional enzyme CysN/CysC: cysC (NL528_40670); sulfate adenylyltransferase subunit 2: NL528_40665.
L-Selenocystathionine => Selenohomocysteine. L-Selenocystathionine + H2O <=> Selenohomocysteine + Ammonia + Pyruvate (R04941, EC 4.4.1.13). Catalysed by cysteine-S-conjugate beta-lyase: metC (NL528_22175).
Selenohomocysteine => L-Selenomethionine. Selenohomocysteine + 5-Methyltetrahydropteroyltri-L-glutamate <=> L-Selenomethionine + Tetrahydropteroyltri-L-glutamate (R09365, EC 2.1.1.13, 2.1.1.14). Catalysed by 5-methyltetrahydrofolate--homocysteine methyltransferase: metH (NL528_40970); 5-methyltetrahydropteroyltriglutamate--homocysteine methyltransferase: NL528_12200, NL528_29570.
L-Selenomethionine => Methaneselenol. L-Selenomethionine + H2O <=> Methaneselenol + Ammonia + 2-Oxobutanoate (R04770, EC 4.4.1.11). Catalysed by methionine-gamma-lyase: NL528_22430.
L-Selenomethionine => Selenomethionyl-tRNA(Met). ATP + L-Selenomethionine + tRNA(Met) <=> AMP + Diphosphate + Selenomethionyl-tRNA(Met) (R04773, EC 6.1.1.10). Catalysed by methionyl-tRNA synthetase: metG (NL528_24270).
Selenate => Selenite. Selenite + H2O + Ferricytochrome c <=> Selenate + Ferrocytochrome c (R07229, EC 1.97.1.9). Catalysed by putative selenate reductase molybdopterin-binding subunit: NL528_14585.
Selenite => Hydrogen selenide. Hydrogen selenide + 3 NADP+ + 3 H2O <=> Selenite + 3 NADPH + 5 H+ (R03596, EC 1.8.1.9). Catalysed by thioredoxin reductase (NADPH): NL528_05580, trxB (NL528_28880), NL528_30945, trxB (NL528_39045).
Methylselenic acid => Methaneselenol. 2 NADPH + 2 H+ + Methylselenic acid <=> 2 NADP+ + 2 H2O + Methaneselenol (R09372, EC 1.8.1.9). Catalysed by thioredoxin reductase (NADPH): NL528_05580, trxB, NL528_30945.
